De Novo Triacylglycerol Biosynthesis TG(22:5(4Z,7Z,10Z,13Z,16Z)/15:0/18:3(9Z,12Z,15Z)) (SMP0025444, PW026319)

Organism: Homo sapiens
Category: Metabolite Pathway / Metabolic

Description
A triglyceride (TG, triacylglycerol, TAG, or triacylglyceride) is an ester derived from glycerol and three fatty acids. Triglycerides are the main constituents of body fat in humans and other animals, as well as vegetable fat. They are also present in the blood to enable the bidirectional transference of adipose fat and blood glucose from the liver, and are a major component of human skin oils. (Wikipedia) De novo biosynthesis of triglycerides is also known as the phosphatidic acid pathway, and it is mainly associated with the liver and adipose tissue. All membrane-localized enzymes are coloured dark green in the image. First, dihydroxyacetone phosphate (or glycerone phosphate) from glycolysis is used by the cytosolic enzyme glycerol-3-phosphate dehydrogenase [NAD(+)] to synthesize sn-glycerol 3-phosphate. Second, the mitochondrial outer membrane enzyme glycerol-3-phosphate acyltransferase esterifies an acyl-group to the sn-1 position of sn-glycerol 3-phosphate to form 1-acyl-sn-glycerol 3-phosphate (lysophosphatidic acid or LPA). The next three steps are localized to the endoplasmic reticulum membrane. The enzyme 1-acyl-sn-glycerol-3-phosphate acyltransferase converts LPA into phosphatidic acid (1,2-diacyl-sn-glycerol 3-phosphate) by esterifying an acyl-group to the sn-2 position of the glycerol backbone. Next, magnesium-dependent phosphatidate phosphatase catalyzes the conversion of phosphatidic acid into diacylglycerol. Last, the enzyme diacylglycerol O-acyltransferase synthesizes triacylglycerol from diacylglycerol and a fatty acyl-CoA.

Proteins
Glycerol-3-phosphate acyltransferase 1, mitochondrial (GPAM, Q9HCL2); Glycerol-3-phosphate dehydrogenase [NAD(+)], cytoplasmic (GPD1, P21695); 1-acyl-sn-glycerol-3-phosphate acyltransferase alpha (AGPAT1, Q99943); Diacylglycerol O-acyltransferase 1 (DGAT1, O75907); Phosphatidate phosphatase LPIN1 (LPIN1, Q14693)

Metabolites
Coenzyme A; DG(22:5(4Z,7Z,10Z,13Z,16Z)/15:0/0:0); Dihydroxyacetone phosphate; Glycerol 3-phosphate; Hydrogen Ion; LPA(22:5(4Z,7Z,10Z,13Z,16Z)/0:0); NAD; NADH; Osbondoyl-CoA; PA(22:5(4Z,7Z,10Z,13Z,16Z)/15:0); Pentadecanoyl-CoA; Phosphate; TG(22:5(4Z,7Z,10Z,13Z,16Z)/15:0/18:3(9Z,12Z,15Z)); Water; alpha-Linolenoyl-CoA

Reactions and transport
1. NADH + Dihydroxyacetone phosphate + Hydrogen Ion => NAD + Glycerol 3-phosphate; catalyst: Glycerol-3-phosphate dehydrogenase [NAD(+)], cytoplasmic (GPD1)
2. Osbondoyl-CoA + Glycerol 3-phosphate => Coenzyme A + LPA(22:5(4Z,7Z,10Z,13Z,16Z)/0:0); catalyst: Glycerol-3-phosphate acyltransferase 1, mitochondrial (GPAM)
3. Pentadecanoyl-CoA + LPA(22:5(4Z,7Z,10Z,13Z,16Z)/0:0) => Coenzyme A + PA(22:5(4Z,7Z,10Z,13Z,16Z)/15:0); catalyst: 1-acyl-sn-glycerol-3-phosphate acyltransferase alpha (AGPAT1)
4. Water + PA(22:5(4Z,7Z,10Z,13Z,16Z)/15:0) => Phosphate + DG(22:5(4Z,7Z,10Z,13Z,16Z)/15:0/0:0); catalyst: Phosphatidate phosphatase LPIN1 (LPIN1)
5. alpha-Linolenoyl-CoA + DG(22:5(4Z,7Z,10Z,13Z,16Z)/15:0/0:0) => Coenzyme A + TG(22:5(4Z,7Z,10Z,13Z,16Z)/15:0/18:3(9Z,12Z,15Z)); catalyst: Diacylglycerol O-acyltransferase 1 (DGAT1)

Linked pathways
Glycolysis via Dihydroxyacetone phosphate

References
PMID 18238778, PMID 21873652, PMID 16214399, PMID 8944226, PMID 24549054, PMID 7772607, PMID 14702039, PMID 17974005